# Lysine biosynthesis - Vreelandella neptunia MSP3
KEGG pathway half00300
Organism: Vreelandella neptunia MSP3 (Prokaryotes > Bacteria > other Gammaproteobacteria > Vreelandella)
Projected from a reference pathway through KEGG orthologs, so not all of it need apply to this organism.
Only part of this genome's gene assignments is listed here.
Class: Metabolism > Amino acid metabolism

## Lysine biosynthesis, succinyl-DAP pathway, aspartate => lysine (module M00016, complete in this genome)
1) L-Aspartate => 4-Phospho-L-aspartate. Reaction R00480.
2) 4-Phospho-L-aspartate => L-Aspartate 4-semialdehyde. L-Aspartate 4-semialdehyde + Orthophosphate + NADP+ <=> 4-Phospho-L-aspartate + NADPH + H+ (R02291, EC 1.2.1.11). Catalysed by aspartate-semialdehyde dehydrogenase: asd (QEN58_10720).
3) L-Aspartate 4-semialdehyde => (2S,4S)-4-Hydroxy-2,3,4,5-tetrahydrodipicolinate. Reaction R10147.
4) (2S,4S)-4-Hydroxy-2,3,4,5-tetrahydrodipicolinate => 2,3,4,5-Tetrahydrodipicolinate. 2,3,4,5-Tetrahydrodipicolinate + NAD+ + H2O <=> (2S,4S)-4-Hydroxy-2,3,4,5-tetrahydrodipicolinate + NADH + H+ (R04198, EC 1.17.1.8). Catalysed by 4-hydroxy-tetrahydrodipicolinate reductase: dapB (QEN58_01500). Alternatively: 2,3,4,5-Tetrahydrodipicolinate + NADP+ + H2O <=> (2S,4S)-4-Hydroxy-2,3,4,5-tetrahydrodipicolinate + NADPH + H+ (R04199, EC 1.17.1.8). Catalysed by 4-hydroxy-tetrahydrodipicolinate reductase: dapB.
5) 2,3,4,5-Tetrahydrodipicolinate => N-Succinyl-2-L-amino-6-oxoheptanedioate. Succinyl-CoA + 2,3,4,5-Tetrahydrodipicolinate + H2O <=> CoA + N-Succinyl-2-L-amino-6-oxoheptanedioate (R04365, EC 2.3.1.117). Catalysed by 2,3,4,5-tetrahydropyridine-2,6-dicarboxylate N-succinyltransferase: dapD (QEN58_02395).
6) N-Succinyl-2-L-amino-6-oxoheptanedioate <=> N-Succinyl-LL-2,6-diaminoheptanedioate. N-Succinyl-LL-2,6-diaminoheptanedioate + 2-Oxoglutarate <=> N-Succinyl-2-L-amino-6-oxoheptanedioate + L-Glutamate (R04475, EC 2.6.1.17). Catalysed by acetylornithine/N-succinyldiaminopimelate aminotransferase: QEN58_13905; N-succinyldiaminopimelate aminotransferase: dapC (QEN58_02405).
7) N-Succinyl-LL-2,6-diaminoheptanedioate => LL-2,6-Diaminoheptanedioate. N-Succinyl-LL-2,6-diaminoheptanedioate + H2O <=> Succinate + LL-2,6-Diaminoheptanedioate (R02734, EC 3.5.1.18). Catalysed by succinyl-diaminopimelate desuccinylase: dapE (QEN58_02390).
8) LL-2,6-Diaminoheptanedioate <=> meso-2,6-Diaminoheptanedioate (R02735, EC 5.1.1.7). Catalysed by diaminopimelate epimerase: dapF (QEN58_18805).
9) meso-2,6-Diaminoheptanedioate => L-Lysine. meso-2,6-Diaminoheptanedioate <=> L-Lysine + CO2 (R00451, EC 4.1.1.20). Catalysed by diaminopimelate decarboxylase: lysA (QEN58_18810).

## Further reactions
  UDP-N-acetylmuramoyl-L-alanyl-gamma-D-glutamyl-meso-2,6-diaminopimelate => UDP-N-acetylmuramoyl-L-alanyl-D-glutamyl-6-carboxy-L-lysyl-D-alanyl-D-alanine. ATP + UDP-N-acetylmuramoyl-L-alanyl-gamma-D-glutamyl-meso-2,6-diaminopimelate + D-Alanyl-D-alanine <=> ADP + Orthophosphate + UDP-N-acetylmuramoyl-L-alanyl-D-glutamyl-6-carboxy-L-lysyl-D-alanyl-D-alanine (R04617, EC 6.3.2.10). Catalysed by UDP-N-acetylmuramoyl-tripeptide--D-alanyl-D-alanine ligase: murF (QEN58_07340).

## Modules complete in this genome
  Lysine biosynthesis, succinyl-DAP pathway, aspartate => lysine (M00016)
